AGORA2 Salmonella enterica subsp enterica serovar Thompson str 2010K 1863: Sulfur metabolism
Organism: Salmonella enterica subsp enterica serovar Thompson str 2010K 1863
6 reactions and 8 genes.

1. Adenosine phosphosulfate reductase (Menaquinol) (APSRmq), EC 1.8.4.8
   Menaquinol 8 + Phosphoadenosine phosphosulfate → 2 H+ + Menaquinone 8 + adenosine 3,5-bismonophosphate(4-) + Sulfite  (cytosol)
   Genes: 1235460.3.4463_12.peg

2. sulfite reductase (NADPH2) (SULRi), EC 1.8.1.2
   5 H+ + 3 NADPH + Sulfite → 3 H2O + Hydrogen sulfide + 3 NADP+  (cytosol)
   Genes: 1235460.3.4461_15.peg or 1235460.3.4462_14.peg

3. Thiosulfate Sulfurtransferase (THSFST), EC 2.8.1.1
   hydrogen cyanide + thiosulfate(2-) ⇌ H+ + Sulfite + thiocyanate  (cytosol)
   Genes: C764_RS0100675

4. Sulfate adenyltransferase (SADT2), EC 2.7.7.4
   ATP + GTP + H2O + sulfate → 5-adenylyl sulfate(2-) + GDP + phosphate + Diphosphate  (cytosol)
   Genes: C764_RS0114390 and C764_RS0114385

5. AMP,sulfite:thioredoxin-disulfide oxidoreductase(adenosine-5-phosphosulfate-forming) (PAAMOR), EC 1.8.4.10
   H2O + Phosphoadenosine phosphosulfate + Reduced thioredoxin → AMP + 2 H+ + phosphate + Sulfite + Oxidized thioredoxin  (cytosol)
   Genes: C764_RS0122255 and unknown gene

6. Thioredoxin reductase (EC 1.8.1.9) (TRDRr)
   H+ + NADPH + Oxidized thioredoxin ⇌ NADP+ + Reduced thioredoxin  (cytosol)
   Genes: C764_RS0107860